Organism: Bos taurus
Category: Metabolic
Propagated by homology from PW042532

Summary
A triglyceride (TG, triacylglycerol, TAG, or triacylglyceride) is an ester derived from glycerol and three fatty acids. Triglycerides are the main constituents of body fat in humans and other animals, as well as vegetable fat. They are also present in the blood to enable the bidirectional transference of adipose fat and blood glucose from the liver, and are a major component of human skin oils (Wikipedia). De novo biosynthesis of triglycerides is also known as the phosphatidic acid pathway, and it is mainly associated with the liver and adipose tissue. All membrane-localized enzymes are coloured dark green in the image. First, dihydroxyacetone phosphate (or glycerone phosphate) from glycolysis is used by the cytosolic enzyme glycerol-3-phosphate dehydrogenase [NAD(+)] to synthesize sn-glycerol 3-phosphate. Second, the mitochondrial outer membrane enzyme glycerol-3-phosphate acyltransferase esterifies an acyl-group to the sn-1 position of sn-glycerol 3-phosphate to form 1-acyl-sn-glycerol 3-phosphate (lysophosphatidic acid or LPA). The next three steps are localized to the endoplasmic reticulum membrane. The enzyme 1-acyl-sn-glycerol-3-phosphate acyltransferase converts LPA into phosphatidic acid (1,2-diacyl-sn-glycerol 3-phosphate) by esterifying an acyl-group to the sn-2 position of the glycerol backbone. Next, magnesium-dependent phosphatidate phosphatase catalyzes the conversion of phosphatidic acid into diacylglycerol. Last, the enzyme diacylglycerol O-acyltransferase synthesizes triacylglycerol from diacylglycerol and a fatty acyl-CoA.

Steps
1. NADH + Dihydroxyacetone phosphate + Hydrogen Ion => NAD + Glycerol 3-phosphate; enzyme: Glycerol-3-phosphate dehydrogenase [NAD(+)], cytoplasmic (GPD1)
2. Isodocosanoyl-CoA + Glycerol 3-phosphate => Coenzyme A + LPA(i-22:0/0:0); enzyme: Dihydroxyacetone phosphate acyltransferase (GNPAT)
3. Transport: LPA(i-22:0/0:0) [Mitochondrial Outer Membrane] => LPA(i-22:0/0:0) [Endoplasmic Reticulum Membrane]
4. LPA(i-22:0/0:0) + Lauroyl-CoA => Coenzyme A + PA(i-22:0/12:0); enzyme: 1-acyl-sn-glycerol-3-phosphate acyltransferase alpha (AGPAT1)
5. Water + PA(i-22:0/12:0) => DG(i-22:0/12:0/0:0) + Phosphate; enzyme: Lipin 1 (LPIN1)
6. Isotetradecanoyl-CoA + DG(i-22:0/12:0/0:0) => Coenzyme A + TG(i-22:0/12:0/i-14:0); enzyme: Diacylglycerol O-acyltransferase 1 (DGAT1)

Linked pathways
Glycolysis via Dihydroxyacetone phosphate

Proteins
Glycerol-3-phosphate dehydrogenase [NAD(+)], cytoplasmic (GPD1, Q5EA88); Dihydroxyacetone phosphate acyltransferase (GNPAT, A4IF87); Lipin 1 (LPIN1, E1BPE8); Diacylglycerol O-acyltransferase 1 (DGAT1, Q8MK44); 1-acyl-sn-glycerol-3-phosphate acyltransferase alpha (AGPAT1, Q95JH2)

Metabolites
Coenzyme A; DG(i-22:0/12:0/0:0); Dihydroxyacetone phosphate; Glycerol 3-phosphate; Hydrogen Ion; Isodocosanoyl-CoA; Isotetradecanoyl-CoA; LPA(i-22:0/0:0); Lauroyl-CoA; NAD; NADH; PA(i-22:0/12:0); Phosphate; TG(i-22:0/12:0/i-14:0); Water

References
PMID 8944226

Pathway: De Novo Triacylglycerol Biosynthesis TG(i-22:0/12:0/i-14:0) (SMP0111498, PW112541)